Tryptophan metabolism in Saccharomyces cerevisiae S288C
Subsystem of Model Exported from COBRA Toolbox (hongzhonglu/yeast_GEM_multi_omics_analysis), a genome-scale metabolic model of Saccharomyces cerevisiae S288C. It holds 15 reactions and 13 genes.

1. aldehyde dehydrogenase (indole-3-acetaldehyde, NAD)
   H2O + indol-3-ylacetaldehyde + NAD → 2 H+ + indole-3-acetate + NADH  (cytoplasm)
   Genes: ALD4

2. aldehyde dehydrogenase (indole-3-acetaldehyde, NADP)
   H2O + indol-3-ylacetaldehyde + NADP(+) → 2 H+ + indole-3-acetate + NADPH  (cytoplasm)
   Genes: ALD5 or ALD4

3. indole-3-pyruvate decarboxylase
   H+ + indole-3-pyruvate → CO2 + indol-3-ylacetaldehyde  (cytoplasm)
   Genes: PDC6 or PDC1 or PDC5

4. aldehyde dehydrogenase (indole-3-acetaldehyde, NADP)
   H2O + indol-3-ylacetaldehyde + NADP(+) → 2 H+ + indole-3-acetate + NADPH  (cytoplasm)
   Genes: ALD6

5. L-tryptophan:oxygen 2,3-oxidoreductase (decyclizing)
   L-tryptophan + oxygen → N-formyl-L-kynurenine  (cytoplasm)
   Genes: BNA2

6. N-formyl-L-kynurenine amidohydrolase
   H2O + N-formyl-L-kynurenine → formate + H+ + L-kynurenine  (cytoplasm)
   Genes: BNA7

7. kynurenine 3-monooxygenase
   H+ + L-kynurenine + NADPH + oxygen → 3-hydroxy-L-kynurenine + H2O + NADP(+)  (cytoplasm)
   Genes: BNA4

8. 3-hydroxy-L-kynurenine hydrolase
   3-hydroxy-L-kynurenine + H2O → 3-hydroxyanthranilate + H+ + L-alanine  (cytoplasm)
   Genes: BNA5
   Note: model.S(601,40) curated (PR #222)

9. 3-hydroxyanthranilate 3,4-dioxygenase
   3-hydroxyanthranilate + oxygen → 2-amino-3-carboxymuconate-6-semialdehyde  (cytoplasm)
   Genes: BNA1
   Note: KEGG ID curated (PR #220) | model.S(601,42) curated (PR #222)

10. spontaneous 2-amino-3-carboxymuconate-6-semialdehyde to quinolinate
   2-amino-3-carboxymuconate-6-semialdehyde → H+ + H2O + quinolinate  (cytoplasm)
   Note: model.S(601,849) curated (PR #222)

11. kynurenine aminotransferase
   L-kynurenine + pyruvate ⇌ H2O + L-alanine + kynurenic acid  (cytoplasm)
   Genes: BNA3
   Note: MetaNetX ID curated (PR #220) | alternative MetaNetX ID MNXR99596 (PR #220) | model.S(610,847) curated (PR #222)

12. spontaneous kynurenic acid to quinaldic acid
   2 H+ + NADPH + kynurenic acid → H2O + NADP(+) + quinaldic acid  (cytoplasm)
   Note: MetaNetX ID curated (PR #220) | KEGG ID curated (PR #220) | model.S(951,848) curated (PR #222) | model.S(955,848) curated (PR #222) | model.S(610,848) curated (PR #222) | model.S(601,848) curated (PR #222)

13. 3-hydroxykynurenine aminotransferase (2-oxoglutarate)
   2-oxoglutarate + 3-hydroxy-L-kynurenine → H2O + L-glutamate + xanthurenate  (cytoplasm)
   Genes: BNA3
   Note: New rxns from databases curation (PR #304)

14. kynurenine aminotransferase (2-oxoglutarate)
   2-oxoglutarate + L-kynurenine → L-glutamate + 4-(2-aminophenyl)-2,4-dioxobutanoate  (cytoplasm)
   Genes: BNA3
   Note: New rxns from databases curation (PR #304)

15. Indole-3-acetamide amidohydrolase
   H2O + (Indol-3-yl)acetamide → ammonium + indole-3-acetate  (cytoplasm)
   Genes: AMD2
   Note: added after new annotation (PR #142) | rxnDirection curated (PR #227)